Genome-scale model of Yarrowia lipolytica W29 (yhong075-sketch/iyali26_gem): Glycolysis/Gluconeogenesis
Organism: Yarrowia lipolytica
26 reactions and 29 genes.

1. acetyl-CoA synthetase nuclear (R92), EC 6.2.1.1
   acetate + ATP + coenzyme A -> acetyl-CoA + AMP + diphosphate  (nucleus)
   Genes: YALI1_F08845g Closed in the default model.

2. alcohol dehydrogenase (ethanol to acetaldehyde) (R130), EC 1.1.1.1
   NAD + ethanol <-> NADH + acetaldehyde  (cytoplasm)
   Genes: COBRAProtein119 or YALI1_A16292g or YALI1_D33961g or COBRAProtein122 or COBRAProtein123

3. acetaldehyde condensation (R75)
   2 acetaldehyde -> (R)-acetoin  (cytoplasm)
   Genes: YALI1_D12832g or YALI1_D08884g

4. aldehyde dehydrogenase (acetaldehyde, NADP) (R134), EC 1.2.1.5, 1.2.1.4
   H2O + NADP(+)_C21H28N7O17P3 + acetaldehyde -> H+_p+1 + NADPH + acetate  (cytoplasm)
   Genes: YALI1_C04093g or YALI1_D10197g or COBRAProtein147 or YALI1_F06858g

5. diphosphoglyceromutase (R283), EC 5.4.2.1, 5.4.2.4
   1,3-bisphospho-D-glycerate <-> H+_p+1 + 2,3-bisphospho-D-glyceric acid  (cytoplasm)
   Genes: YALI1_B04138g

6. enolase (R292), EC 4.2.1.11
   2-phospho-D-glyceric acid + 3 H+_p+1 <-> H2O + phosphoenolpyruvate  (cytoplasm)
   Genes: COBRAProtein296

7. pyruvate kinase (R694), EC 2.7.1.40
   phosphoenolpyruvate + ADP -> pyruvate + ATP  (cytoplasm)
   Genes: COBRAProtein600

8. pyruvate decarboxylase (acetoin-forming) (R692), EC 4.1.1.1
   pyruvate + acetaldehyde -> carbon dioxide + (R)-acetoin  (cytoplasm)
   Genes: YALI1_D12832g or YALI1_D08884g

9. fructose-bisphosphate aldolase (R313), EC 4.1.2.13
   D-fructose 1,6-bisphosphate <-> dihydroxyacetone phosphate + glyceraldehyde 3-phosphate + 4 H+_p+1  (cytoplasm)
   Genes: COBRAProtein267

10. glucose-6-phosphate isomerase (R326), EC 5.3.1.9
   D-glucose 6-phosphate <-> D-fructose 6-phosphate + 2 H+_p+1  (cytoplasm)
   Genes: YALI1_F11049g

11. glyceraldehyde-3-phosphate dehydrogenase (R344), EC 1.2.1.12
   phosphate + NAD + glyceraldehyde 3-phosphate <-> 2 H+_p+1 + NADH + 1,3-bisphospho-D-glycerate  (cytoplasm)
   Genes: COBRAProtein378

12. phosphofructokinase (R636), EC 2.7.1.11
   ATP + D-fructose 6-phosphate + 2 H+_p+1 -> ADP + D-fructose 1,6-bisphosphate  (cytoplasm)
   Genes: COBRAProtein563

13. fructose-bisphosphatase (R312), EC 3.1.3.11
   H2O + D-fructose 1,6-bisphosphate -> phosphate + D-fructose 6-phosphate + 2 H+_p+1  (cytoplasm)
   Genes: YALI1_A15925g

14. phosphoglycerate kinase (R642), EC 2.7.2.3
   ADP + 1,3-bisphospho-D-glycerate + H+_p+1 <-> ATP + 3-phosphoglycerate  (cytoplasm)
   Genes: COBRAProtein567

15. phosphoglycerate mutase (R643), EC 5.4.2.1, 5.4.2.11, 5.4.2.12
   3-phosphoglycerate <-> 2-phospho-D-glyceric acid  (cytoplasm)
   Genes: YALI1_B04138g

16. triose-phosphate isomerase (R768), EC 5.3.1.1
   dihydroxyacetone phosphate <-> glyceraldehyde 3-phosphate  (cytoplasm)
   Genes: COBRAProtein647

17. D-glyceraldehyde-3-phosphate aldose-ketose-isomerase (R2089), EC 5.3.1.1
   glyceraldehyde 3-phosphate <-> Glyceron phosphate  (cytoplasm)
   Genes: YALI1_F02481g or COBRAProtein647

18. acetyl-CoA synthetase (R90), EC 6.2.1.1
   coenzyme A + ATP + acetate -> acetyl-CoA + AMP + diphosphate  (cytoplasm)
   Genes: YALI1_F08845g

19. acetaldehyde dehydrogenase (R1378), EC 1.2.1.3
   H2O + NAD + acetaldehyde -> NADH + acetate  (cytoplasm)
   Genes: YALI1_C04093g or YALI1_D10197g or COBRAProtein147 or YALI1_F06858g

20. aldehyde dehydrogenase (acetylaldehyde, NAD) (R135), EC 1.2.1.3, 1.2.1.5
   H2O + NAD + acetaldehyde -> NADH + acetate  (mitochondria)
   Genes: YALI1_C04093g or YALI1_D10197g or COBRAProtein147 or YALI1_F06858g

21. acetyl-CoA synthetase (R91), EC 6.2.1.1
   ATP + coenzyme A + acetate -> AMP + acetyl-CoA + diphosphate  (mitochondria)
   Genes: YALI1_F08845g Closed in the default model.

22. aldehyde dehydrogenase (acetylaldehyde, NADP) (R136), EC 1.2.1.5, 1.2.1.4
   H2O + NADP(+)_C21H28N7O17P3 + acetaldehyde -> H+_p+1 + NADPH + acetate  (mitochondria)
   Genes: YALI1_C04093g or YALI1_D10197g or COBRAProtein147 or YALI1_F06858g

23. hexokinase (D-glucose:ATP) (R387), EC 2.7.1.1, 2.7.1.-
   ATP + D-glucose -> ADP + D-glucose 6-phosphate  (cytoplasm)
   Genes: COBRAProtein414 or YALI1_E18539g

24. phosphoglucomutase (R638), EC 5.4.2.2
   D-glucose 6-phosphate <-> D-glucose 1-phosphate  (cytoplasm)
   Genes: YALI1_E02616g

25. phosphoenolpyruvate carboxykinase (R634), EC 4.1.1.49
   ATP + oxaloacetate -> carbon dioxide + phosphoenolpyruvate + ADP  (cytoplasm)
   Genes: YALI1_C24367g

26. Acetaldehyde:NAD+ oxidoreductase (R2070), EC 1.2.1.3, 1.2.1.5
   H2O + NAD + acetaldehyde -> NADH + acetate  (mitochondria)
   Genes: YALI1_B02194g or YALI1_C04093g or COBRAProtein147 or YALI1_F31215g

Genes: YALI1_D12832g, YALI1_D08884g, YALI1_F08845g, COBRAProtein119, YALI1_A16292g, YALI1_D33961g, COBRAProtein122, COBRAProtein123, YALI1_C04093g, YALI1_D10197g, COBRAProtein147, YALI1_F06858g, YALI1_B04138g, COBRAProtein296, YALI1_A15925g, COBRAProtein267, YALI1_F11049g, COBRAProtein378, COBRAProtein414, YALI1_E18539g, YALI1_C24367g, COBRAProtein563, YALI1_E02616g, COBRAProtein567, COBRAProtein600, COBRAProtein647, YALI1_B02194g, YALI1_F31215g, YALI1_F02481g